Nitrogen metabolism in an organism or community that the file does not name
Subsystem of SRR9205995.asm1 (Gibbons-Lab/2021_microbiome_course_data), a genome-scale metabolic model of an organism or community that the file does not name. It holds 13 reactions and 11 genes.
The model file names no subsystems; reactions are grouped by the subsystem or pathway that their identifiers have in BiGG, VMH, KEGG or MetaCyc, so a group may be only a fragment of its pathway.

1. Agmatine deaminase, EC 3.5.3.12
   Agmatine + H2O -> N-Carbamoylputrescine + Ammonium  (cytosol)
   Genes: k141_44_135

2. N-carbamoylputrescine amidohydrolase
   N-Carbamoylputrescine + 2 H2O + H+ -> Bicarbonate + Ammonium + Putrescine  (cytosol)
   Genes: k141_27_26

3. Urea carboxylase, EC 6.3.4.6
   ATP + Bicarbonate + Urea <-> ADP + Allophanate + H+ + Phosphate  (cytosol)
   Genes: k141_50_6

4. Allophanate hydrolase, EC 3.5.1.54
   Allophanate + H2O + 3 H+ -> 2 CO2 + 2 Ammonium  (cytosol)
   Genes: k141_50_6

5. Allantoinase, EC 3.5.2.5
   Allantoin + H2O -> Allantoate + H+  (cytosol)
   Genes: k141_38_225 or k141_44_129

6. Glycine cleavage system, cytosol, EC 1.4.4.2, 1.8.1.4, 2.1.2.10
   CO2 + 5,10-Methylenetetrahydrofolate + NADH + Ammonium -> Glycine + NAD+ + 5,6,7,8-Tetrahydrofolate  (cytosol)
   Genes: k141_33_149

7. Carboxylic acid dissociation
   CO2 + H2O <-> Carbonic acid  (cytosol)
   Genes: k141_8_150

8. Nitrate reductase (NADH), EC 1.7.1.1, 1.7.1.2
   H+ + NADH + Nitrate -> H2O + NAD+ + Nitrite  (cytosol)
   Genes: k141_9_37

9. Nitrite Reductase (Ubiquinole-8, periplasm)
   2 H+ [periplasm] + Nitrite [periplasm] + 3 Ubiquinol-8 [cytosol] -> 2 H2O [periplasm] + Ammonium [periplasm] + 3 Ubiquinone-8 [cytosol]
   Genes: k141_6_73

10. Nitrite Reductase (Menaquinole-8, periplasm)
   2 H+ [periplasm] + 3 Menaquinol 8 [cytosol] + Nitrite [periplasm] -> 2 H2O [periplasm] + 3 Menaquinone 8 [cytosol] + Ammonium [periplasm]
   Genes: k141_6_73

11. Ureidoglycolate hydrolase, EC 3.5.1.116, 3.5.3.19
   H2O + 2 H+ + (-)-Ureidoglycolate -> CO2 + Glyoxylate + 2 Ammonium  (cytosol)

12. Glutamate dehydrogenase (NAD), EC 1.4.1.2, 1.4.1.3, 1.4.1.4
   L-Glutamate + H2O + NAD+ <-> 2-Oxoglutarate + 2 H+ + NADH + Ammonia  (cytosol)
   Genes: k141_50_264

13. L-glutamate ferredoxin oxidoreductase, EC 1.4.7.1
   2-Oxoglutarate + 2 Reduced ferredoxin + L-Glutamine + 2 H+ -> 2 Oxidized ferredoxin + 2 L-Glutamate  (cytosol)
   Genes: k141_14_32

Genes: k141_44_135, k141_38_225, k141_44_129, k141_50_6, k141_27_26, k141_50_264, k141_14_32, k141_33_149, k141_8_150, k141_9_37, k141_6_73